v4.1.2 (Halion1/dFBA-Y.lipo): Biosynthesis of secondary metabolites (part 2 of 4)
Organism: Yarrowia lipolytica
401 reactions and 246 genes.

103. argininosuccinate synthase (y000208), EC 6.3.4.5
   ATP + L-aspartate + L-citrulline <=> (N(omega)-L-arginino)succinic acid + AMP + diphosphate + H+  (cytoplasm)
   Evidence: PMID 35347
   Note: Identified by MENECO to produce biomass components

104. ornithine decarboxylase (y000817), EC 4.1.1.17
   H+ + ornithine => carbon dioxide + putrescine  (cytoplasm)
   Genes: YALI0B11330g
   Note: Reaction included due to bidirectional BLAST with S. cerevisiae gene, added by getModelFromHomology

105. histidinol-phosphatase (y000537), EC 3.1.3.15
   H2O + L-histidinol phosphate => phosphate + L-histidinol  (cytoplasm)
   Genes: YALI0E05049g
   Note: Identified by MENECO to produce biomass components

106. histidinol dehydrogenase (y000536), EC 1.1.1.23, 3.5.4.19, 3.6.1.31
   H2O + 2 NAD + L-histidinol => 3 H+ + L-histidine + 2 NADH  (cytoplasm)
   Genes: YALI0A15950g
   Note: Reaction included due to bidirectional BLAST with S. cerevisiae gene, added by getModelFromHomology

107. L-aminoadipate-semialdehyde dehydrogenase (NADPH) (y000678), EC 1.2.1.31, 1.2.1.95, 2.7.8.7
   ATP + H+ + L-2-aminoadipate + NADPH => AMP + diphosphate + L-allysine + NADP(+)  (cytoplasm)
   Genes: YALI0E06457g and YALI0E09306g
   Evidence: PMID 3928261
   Note: Reaction included due to orthology with S. cerevisiae gene, added by getModelFromHomology

108. shikimate kinase (y000997), EC 1.1.1.25, 2.5.1.19, 2.7.1.71, 4.2.1.10, 4.2.3.4
   ATP + shikimate => 3-phosphoshikimic acid + ADP + H+  (cytoplasm)
   Genes: YALI0F12639g
   Evidence: PMID 6355828
   Note: Reaction included due to orthology and bidirectional BLAST with S. cerevisiae gene, added by getModelFromHomology

109. transaldolase (y001048), EC 2.2.1.2
   glyceraldehyde 3-phosphate + sedoheptulose 7-phosphate <=> D-erythrose 4-phosphate + D-fructose 6-phosphate  (cytoplasm)
   Genes: YALI0F15587g
   Evidence: PMID 8300619
   Note: Reaction included due to orthology and bidirectional BLAST with S. cerevisiae gene, added by getModelFromHomology

110. transketolase 2 (y001050), EC 2.2.1.1
   D-erythrose 4-phosphate + D-xylulose 5-phosphate <=> D-fructose 6-phosphate + glyceraldehyde 3-phosphate  (cytoplasm)
   Genes: YALI0E06479g
   Note: Reaction included due to orthology and bidirectional BLAST with S. cerevisiae gene, added by getModelFromHomology

111. glucose-6-phosphate isomerase (y000467), EC 5.3.1.9
   D-glucose 6-phosphate <=> D-fructose 6-phosphate  (cytoplasm)
   Genes: YALI0F07711g
   Evidence: PMID 8435847
   Note: Reaction included due to orthology and bidirectional BLAST with S. cerevisiae gene, added by getModelFromHomology

112. mannose-6-phosphate isomerase (y000723), EC 5.3.1.8
   D-mannose 6-phosphate <=> D-fructose 6-phosphate  (cytoplasm)
   Genes: YALI0B18348g
   Note: Reaction included due to orthology and bidirectional BLAST with S. cerevisiae gene, added by getModelFromHomology

113. phosphofructokinase (y000886), EC 2.7.1.11
   ATP + D-fructose 6-phosphate => ADP + D-fructose 1,6-bisphosphate + H+  (cytoplasm)
   Genes: YALI0D16357g and YALI0D16357g
   Evidence: PMID 3007939
   Note: Reaction included due to bidirectional BLAST with S. cerevisiae gene, added by getModelFromHomology

114. fructose-bisphosphatase (y000449), EC 3.1.3.11
   D-fructose 1,6-bisphosphate + H2O => D-fructose 6-phosphate + phosphate  (cytoplasm)
   Genes: YALI0A15972g
   Note: Reaction included due to orthology and bidirectional BLAST with S. cerevisiae gene, added by getModelFromHomology

115. glyceraldehyde-3-phosphate dehydrogenase (y000486), EC 1.2.1.12
   glyceraldehyde 3-phosphate + NAD + phosphate <=> 1,3-bisphospho-D-glycerate + H+ + NADH  (cytoplasm)
   Genes: YALI0C06369g
   Evidence: PMID 3905788
   Note: Reaction included due to orthology and bidirectional BLAST with S. cerevisiae gene, added by getModelFromHomology

116. diphosphoglyceromutase (y000356), EC 5.4.2.11
   1,3-bisphospho-D-glycerate <=> 2,3-bisphospho-D-glyceric acid + H+  (cytoplasm)
   Genes: YALI0B02728g
   Evidence: PMID 6313356
   Note: Reaction included due to orthology and bidirectional BLAST with S. cerevisiae gene, added by getModelFromHomology

117. phosphoglycerate kinase (y000892), EC 2.7.2.3
   1,3-bisphospho-D-glycerate + ADP <=> 3-phosphoglycerate + ATP  (cytoplasm)
   Genes: YALI0D12400g
   Evidence: PMID 6347186
   Note: Reaction included due to bidirectional BLAST with S. cerevisiae gene, added by getModelFromHomology

118. phosphoglycerate mutase (y000893), EC 5.4.2.11
   3-phosphoglycerate <=> 2-phospho-D-glyceric acid  (cytoplasm)
   Genes: YALI0B02728g
   Evidence: PMID 3033435
   Note: Reaction included due to orthology and bidirectional BLAST with S. cerevisiae gene, added by getModelFromHomology

119. transketolase 1 (y001049), EC 2.2.1.1
   D-xylulose 5-phosphate + ribose-5-phosphate <=> glyceraldehyde 3-phosphate + sedoheptulose 7-phosphate  (cytoplasm)
   Genes: YALI0E06479g
   Evidence: PMID 8268320
   Note: Reaction included due to orthology and bidirectional BLAST with S. cerevisiae gene, added by getModelFromHomology

120. triose-phosphate isomerase (y001054), EC 5.3.1.1
   dihydroxyacetone phosphate <=> glyceraldehyde 3-phosphate  (cytoplasm)
   Genes: YALI0F05214g
   Evidence: PMID 6759603
   Note: Reaction included due to orthology and bidirectional BLAST with S. cerevisiae gene, added by getModelFromHomology

121. phosphofructokinase (s7p) (y000887), EC 2.7.1.11
   ATP + sedoheptulose 7-phosphate => ADP + H+ + sedoheptulose 1,7-bisphosphate  (cytoplasm)
   Genes: YALI0D16357g and YALI0D16357g
   Note: Reaction included due to bidirectional BLAST with S. cerevisiae gene, added by getModelFromHomology

122. sedoheptulose bisphosphatase (y002126), EC 3.1.3.37
   sedoheptulose 1,7-bisphosphate => phosphate + sedoheptulose 7-phosphate  (cytoplasm)
   Genes: YALI0D09229g
   Evidence: PMID 21663798, 22672422
   Note: Reaction included due to orthology and bidirectional BLAST with S. cerevisiae gene, added by getModelFromHomology

123. ATP phosphoribosyltransferase (y000225), EC 2.4.2.17
   ATP + PRPP => diphosphate + 5-phosphoribosyl-ATP  (cytoplasm)
   Genes: YALI0C05170g
   Note: Reaction included due to bidirectional BLAST with S. cerevisiae gene, added by getModelFromHomology

124. phosphoribosyl-ATP pyrophosphatase (y000910), EC 1.1.1.23, 3.5.4.19, 3.6.1.31
   H2O + 5-phosphoribosyl-ATP => diphosphate + H+ + 1-(5-phosphoribosyl)-5'-AMP  (cytoplasm)
   Genes: YALI0A15950g
   Note: Reaction included due to bidirectional BLAST with S. cerevisiae gene, added by getModelFromHomology

125. phosphoribosyl-AMP cyclohydrolase (y000909), EC 1.1.1.23, 3.5.4.19, 3.6.1.31
   H2O + 1-(5-phosphoribosyl)-5'-AMP => 1-(5-phospho-D-ribosyl)-5-[(5-phospho-D-ribosylamino)methylideneamino]imidazole-4-carboxamide  (cytoplasm)
   Genes: YALI0A15950g
   Evidence: PMID 7049842
   Note: Reaction included due to bidirectional BLAST with S. cerevisiae gene, added by getModelFromHomology

126. 1-(5-phosphoribosyl)-5-[(5-phosphoribosylamino)methylideneamino)imidazole-4-carboxamide isomerase (y000007), EC 5.3.1.16
   1-(5-phospho-D-ribosyl)-5-[(5-phospho-D-ribosylamino)methylideneamino]imidazole-4-carboxamide => 5-[(5-phospho-1-deoxy-D-ribulos-1-ylamino)methylideneamino]-1-(5-phospho-D-ribosyl)imidazole-4-carboxamide  (cytoplasm)
   Genes: YALI0F05192g
   Note: Reaction included due to orthology and bidirectional BLAST with S. cerevisiae gene, added by getModelFromHomology

127. Imidazole-glycerol-3-phosphate synthase (y000563), EC 2.4.2.-, 4.1.3.-
   5-[(5-phospho-1-deoxy-D-ribulos-1-ylamino)methylideneamino]-1-(5-phospho-D-ribosyl)imidazole-4-carboxamide + L-glutamine => AICAR + D-erythro-1-(imidazol-4-yl)glycerol 3-phosphate + H+ + L-glutamate  (cytoplasm)
   Genes: YALI0C07128g
   Note: Reaction included due to orthology and bidirectional BLAST with S. cerevisiae gene, added by getModelFromHomology

128. imidazoleglycerol-phosphate dehydratase (y000564), EC 4.2.1.19
   D-erythro-1-(imidazol-4-yl)glycerol 3-phosphate => 3-(imidazol-4-yl)-2-oxopropyl dihydrogen phosphate + H2O  (cytoplasm)
   Genes: YALI0E33957g
   Note: Reaction included due to orthology and bidirectional BLAST with S. cerevisiae gene, added by getModelFromHomology

129. guanine phosphoribosyltransferase (y000527), EC 2.4.2.8
   guanine + PRPP => diphosphate + GMP  (cytoplasm)
   Genes: YALI0E16753g
   Note: Reaction included due to orthology and bidirectional BLAST with S. cerevisiae gene, added by getModelFromHomology

130. hypoxanthine phosphoribosyltransferase (Hypoxanthine) (y000562), EC 2.4.2.8
   hypoxanthine + PRPP => diphosphate + IMP  (cytoplasm)
   Genes: YALI0E16753g
   Note: Reaction included due to orthology and bidirectional BLAST with S. cerevisiae gene, added by getModelFromHomology

131. phosphoribosylpyrophosphate amidotransferase (y000915), EC 2.4.2.14
   H2O + L-glutamine + PRPP => 5-phosphoribosylamine + diphosphate + L-glutamate  (cytoplasm)
   Genes: YALI0B15304g
   Note: Reaction included due to orthology and bidirectional BLAST with S. cerevisiae gene, added by getModelFromHomology

132. ribulose 5-phosphate 3-epimerase (y000984), EC 5.1.3.1
   D-ribulose 5-phosphate <=> D-xylulose 5-phosphate  (cytoplasm)
   Genes: YALI0C11880g
   Evidence: PMID 9032985
   Note: Reaction included due to orthology and bidirectional BLAST with S. cerevisiae gene, added by getModelFromHomology

133. isopentenyl-diphosphate D-isomerase (y000667), EC 5.3.3.2
   isopentenyl diphosphate <=> prenyl diphosphate  (cytoplasm)
   Genes: YALI0F04015g
   Note: Reaction included due to orthology and bidirectional BLAST with S. cerevisiae gene, added by getModelFromHomology

134. mevalonate kinase (ctp) (y000736), EC 2.7.1.36
   (R)-mevalonate + CTP => (R)-5-phosphomevalonic acid + CDP + H+  (cytoplasm)
   Genes: YALI0B16038g
   Note: Reaction included due to orthology with S. cerevisiae gene, added by getModelFromHomology

135. nucleoside diphosphate kinase (y000795), EC 2.7.4.6
   ATP + CDP => ADP + CTP  (cytoplasm)
   Genes: YALI0F09229g
   Note: Reaction included due to orthology with S. cerevisiae gene, added by getModelFromHomology

136. mevalonate kinase (gtp) (y000737), EC 2.7.1.36
   (R)-mevalonate + GTP => (R)-5-phosphomevalonic acid + GDP + H+  (cytoplasm)
   Genes: YALI0B16038g
   Note: Reaction included due to orthology with S. cerevisiae gene, added by getModelFromHomology

137. mevalonate kinase (UTP) (y000738), EC 2.7.1.36
   (R)-mevalonate + UTP => (R)-5-phosphomevalonic acid + H+ + UDP  (cytoplasm)
   Genes: YALI0B16038g
   Note: Reaction included due to orthology with S. cerevisiae gene, added by getModelFromHomology

138. acetyl-CoA carboxylase, reaction (y000109), EC 6.3.4.14
   acetyl-CoA + ATP + bicarbonate => ADP + H+ + malonyl-CoA + phosphate  (cytoplasm)
   Genes: YALI0E30591g and YALI0C11407g
   Note: Reaction included due to orthology and bidirectional BLAST with S. cerevisiae gene, added by getModelFromHomology

139. malate synthase (y000716), EC 2.3.3.9
   acetyl-CoA + glyoxylate + H2O => (S)-malate + coenzyme A + H+  (cytoplasm)
   Genes: YALI0D19140g or YALI0E15708g

140. 2-deoxy-D-arabino-heptulosonate 7-phosphate synthetase (y000020), EC 2.5.1.54
   D-erythrose 4-phosphate + H2O + phosphoenolpyruvate => 7-phospho-2-dehydro-3-deoxy-D-arabino-heptonic acid + phosphate  (mitochondrion)
   Genes: YALI0B20020g or YALI0C06952g

141. 2-hexaprenyl-6-methoxyphenol monooxygenase (y000022), EC 1.14.13.-, 2.1.1.114, 2.1.1.201, 2.1.1.64, 2.7.-.-
   2-hexaprenyl-6-methoxyphenol + oxygen => 2-hexaprenyl-6-methoxy-1,4-benzoquinone + H2O  (mitochondrion)
   Genes: YALI0F27247g and YALI0B15664g and YALI0A09042g and YALI0F27313g and YALI0C18205g and YALI0B15884g and YALI0E15224g
   Evidence: PMID 15792955
   Note: Reaction included due to orthology and bidirectional BLAST with S. cerevisiae gene, added by getModelFromHomology, manual curated grRules

142. 2-hexaprenyl-6-methoxy-1,4-benzoquinone methyltransferase (y000021), EC 1.14.13.-, 2.1.1.114, 2.1.1.201, 2.1.1.64, 2.7.-.-
   2-hexaprenyl-6-methoxy-1,4-benzoquinone + S-adenosyl-L-methionine => 2-hexaprenyl-6-methoxy-3-methyl-1,4-benzoquinone + H+ + S-adenosyl-L-homocysteine  (mitochondrion)
   Genes: YALI0F27247g and YALI0B15664g and YALI0A09042g and YALI0F27313g and YALI0C18205g and YALI0B15884g and YALI0E15224g
   Evidence: PMID 15792955
   Note: Reaction included due to orthology and bidirectional BLAST with S. cerevisiae gene, added by getModelFromHomology, manual curated grRules

143. quinone oxidoreductase (y000963), EC 1.14.13.-, 2.1.1.114, 2.1.1.201, 2.1.1.64, 2.7.-.-
   2-hexaprenyl-6-methoxy-3-methyl-1,4-benzoquinone + H+ + NADH + oxygen => 2-hexaprenyl-5-hydroxy-6-methoxy-3-methyl-1,4-benzoquinone + H2O + NAD  (mitochondrion)
   Genes: YALI0F27247g and YALI0B15664g and YALI0A09042g and YALI0F27313g and YALI0C18205g and YALI0B15884g and YALI0E15224g
   Note: Reaction included due to orthology and bidirectional BLAST with S. cerevisiae gene, added by getModelFromHomology, manual curated grRules

144. hexaprenyldihydroxybenzoate methyltransferase (y000532), EC 1.14.13.-, 2.1.1.114, 2.1.1.201, 2.1.1.64, 2.7.-.-
   2-hexaprenyl-5-hydroxy-6-methoxy-3-methyl-1,4-benzoquinone + H+ + S-adenosyl-L-methionine => S-adenosyl-L-homocysteine + ubiquinol-6  (mitochondrion)
   Genes: YALI0F27247g and YALI0B15664g and YALI0A09042g and YALI0F27313g and YALI0C18205g and YALI0B15884g and YALI0E15224g
   Note: Reaction included due to orthology and bidirectional BLAST with S. cerevisiae gene, added by getModelFromHomology, manual curated grRules

145. 2-oxo-4-methyl-3-carboxypentanoate decarboxylation (y000030), EC 2.6.1.42
   (2S)-2-isopropyl-3-oxosuccinate + H+ => 4-methyl-2-oxopentanoate + carbon dioxide  (mitochondrion)
   Genes: YALI0D01265g
   Note: Reaction included due to orthology and bidirectional BLAST with S. cerevisiae gene, added by getModelFromHomology

146. leucine transaminase (y000700), EC 2.6.1.42
   2-oxoglutarate + L-leucine <=> 4-methyl-2-oxopentanoate + L-glutamate  (mitochondrion)
   Genes: YALI0D01265g
   Evidence: PMID 8798704
   Note: Reaction included due to orthology and bidirectional BLAST with S. cerevisiae gene, added by getModelFromHomology

147. acteylornithine transaminase (y000118), EC 2.6.1.11
   2-acetamido-5-oxopentanoate + L-glutamate => 2-oxoglutarate + N(2)-acetyl-L-ornithine  (mitochondrion)
   Genes: YALI0D22847g
   Note: Reaction included due to orthology and bidirectional BLAST with S. cerevisiae gene, added by getModelFromHomology

148. isoleucine transaminase (y000664), EC 2.6.1.42
   2-oxoglutarate + L-isoleucine <=> (S)-3-methyl-2-oxopentanoate + L-glutamate  (mitochondrion)
   Genes: YALI0D01265g
   Evidence: PMID 8798704
   Note: Reaction included due to orthology and bidirectional BLAST with S. cerevisiae gene, added by getModelFromHomology

149. aspartate transaminase (y000217), EC 2.6.1.1
   L-glutamate + oxaloacetate => 2-oxoglutarate + L-aspartate  (mitochondrion)
   Genes: YALI0B02178g or YALI0F29337g
   Evidence: PMID 1482685
   Note: Reaction included due to orthology with S. cerevisiae gene

150. L-erythro-4-hydroxyglutamate:2-oxoglutarate aminotransferase (y000682), EC 2.6.1.1
   2-oxoglutarate + erythro-4-hydroxy-L-glutamic acid => L-glutamate + 4-hydroxy-2-oxoglutarate  (mitochondrion)
   Genes: YALI0B02178g or YALI0F29337g
   Note: Reaction included due to orthology with S. cerevisiae gene

151. glutamyl-tRNA synthetase (y000480), EC 6.1.1.17
   ATP + L-glutamate + tRNA(Glu), mitchondrial => AMP + diphosphate + Glu-tRNA(Glu)  (mitochondrion)
   Genes: YALI0E17919g
   Evidence: PMID 7607232
   Note: Reaction included due to orthology and bidirectional BLAST with S. cerevisiae gene, added by getModelFromHomology

152. N-acteylglutamate synthase (y000761), EC 2.3.1.1, 2.3.1.35
   acetyl-CoA + L-glutamate => coenzyme A + H+ + N-acetyl-L-glutamate  (mitochondrion)
   Genes: YALI0E13057g
   Note: Reaction included due to bidirectional BLAST with S. cerevisiae gene, added by getModelFromHomology

153. acetylglutamate kinase (y000115), EC 1.2.1.38, 2.7.2.8
   ATP + N-acetyl-L-glutamate => ADP + N-acetyl-L-gamma-glutamyl phosphate  (mitochondrion)
   Genes: YALI0B17666g
   Note: Reaction included due to orthology and bidirectional BLAST with S. cerevisiae gene, added by getModelFromHomology

154. N-acetyl-g-glutamyl-phosphate reductase (y000759), EC 1.2.1.38, 2.7.2.8
   H+ + N-acetyl-L-gamma-glutamyl phosphate + NADPH => 2-acetamido-5-oxopentanoate + NADP(+) + phosphate  (mitochondrion)
   Genes: YALI0B17666g
   Note: Reaction included due to orthology and bidirectional BLAST with S. cerevisiae gene, added by getModelFromHomology

155. aldehyde dehydrogenase (acetylaldehyde, NADP) (y000175), EC 1.2.1.5
   acetaldehyde + H2O + NADP(+) => acetate + 2 H+ + NADPH  (mitochondrion)
   Genes: YALI0C03025g or YALI0D07942g or YALI0E00264g or YALI0F04444g
   Evidence: PMID 15256563
   Note: Reaction included due to orthology with S. cerevisiae gene, added by getModelFromHomology

156. acetyl-CoA synthetase (y000113), EC 6.2.1.1
   acetate + ATP + coenzyme A => acetyl-CoA + AMP + diphosphate  (mitochondrion)
   Genes: YALI0F05962g
   Note: Reaction included due to bidirectional BLAST with S. cerevisiae gene, added by getModelFromHomology

157. 2-isopropylmalate synthase (y000025), EC 2.3.3.13
   3-methyl-2-oxobutanoate + acetyl-CoA + H2O => coenzyme A + H+ + 2-isopropylmalate  (mitochondrion)
   Genes: YALI0B07447g
   Evidence: PMID 6090272
   Note: Reaction included due to bidirectional BLAST with S. cerevisiae gene, added by getModelFromHomology

158. acetyl-CoA C-acetyltransferase (y000104), EC 2.3.1.9
   2 acetyl-CoA => acetoacetyl-CoA + coenzyme A  (mitochondrion)
   Genes: YALI0B08536g or YALI0E11099g

159. hydroxymethylglutaryl CoA synthase (y000560), EC 2.3.3.10
   acetoacetyl-CoA + acetyl-CoA + H2O => 3-hydroxy-3-methylglutaryl-CoA + coenzyme A + H+  (mitochondrion)
   Genes: YALI0F30481g
   Note: Reaction included due to orthology and bidirectional BLAST with S. cerevisiae gene, added by getModelFromHomology

160. acetyl-Coa carboxylase (y000108), EC 6.3.4.14, 6.4.1.2
   acetyl-CoA + ATP + bicarbonate => ADP + H+ + phosphate + malonyl-CoA  (mitochondrion)
   Genes: YALI0C11407g
   Evidence: PMID 14761959
   Note: Reaction included due to bidirectional BLAST with S. cerevisiae gene, added by getModelFromHomology

161. citrate synthase (y000300), EC 2.3.3.1
   acetyl-CoA + H2O + oxaloacetate => citrate + coenzyme A + H+  (mitochondrion)
   Genes: YALI0E00638g or YALI0E02684g
   Evidence: PMID 9140965
   Note: Reaction included due to orthology and bidirectional BLAST with S. cerevisiae gene, added by getModelFromHomology

162. citrate to cis-aconitate(3-) (y000302), EC 4.2.1.3
   citrate <=> cis-aconitate + H2O  (mitochondrion)
   Genes: YALI0D09361g or YALI0E14949g
   Evidence: PMID 21623372

163. cis-aconitate(3-) to isocitrate (y000280), EC 4.2.1.3
   cis-aconitate + H2O <=> isocitrate  (mitochondrion)
   Genes: YALI0D09361g or YALI0E14949g
   Evidence: PMID 21623372

164. isocitrate dehydrogenase (NAD+) (y000658), EC 1.1.1.41
   isocitrate + NAD => 2-oxoglutarate + carbon dioxide + NADH  (mitochondrion)
   Genes: YALI0D06303g or (YALI0E05137g and YALI0D06303g) or YALI0E05137g
   Evidence: PMID 1644826

165. oxoglutarate dehydrogenase (lipoamide) (y000832), EC 1.2.4.2, 1.8.1.4, 2.3.1.61
   2-oxoglutarate + H+ + lipoamide => carbon dioxide + S(8)-succinyldihydrolipoamide  (mitochondrion)
   Genes: YALI0E16929g and YALI0D20768g and YALI0E33517g
   Evidence: PMID 10224250
   Note: Reaction included due to bidirectional BLAST with S. cerevisiae gene, added by getModelFromHomology

166. oxoglutarate dehydrogenase (dihydrolipoamide S-succinyltransferase) (y000831), EC 1.2.4.2, 1.8.1.4, 2.3.1.61
   coenzyme A + S(8)-succinyldihydrolipoamide => dihydrolipoamide + succinyl-CoA  (mitochondrion)
   Genes: YALI0E16929g and YALI0D20768g and YALI0E33517g
   Evidence: PMID 2178788
   Note: Reaction included due to bidirectional BLAST with S. cerevisiae gene, added by getModelFromHomology

167. glycine-cleavage complex (lipoamide) (y000505), EC 1.2.4.2, 1.4.4.2, 1.8.1.4, 2.1.2.10, 2.3.1.61
   dihydrolipoamide + NAD => H+ + lipoamide + NADH  (mitochondrion)
   Genes: YALI0E00242g and YALI0F02849g and YALI0D20768g and YALI0A09856g
   Note: Reaction included due to orthology and bidirectional BLAST with S. cerevisiae gene, added by getModelFromHomology, manual curated grRules

168. glycine-cleavage complex (lipoamide) (y000504), EC 1.4.4.2, 1.8.1.4, 2.1.2.10
   H+ + L-glycine + lipoamide => carbon dioxide + S(8)-aminomethyldihydrolipoamide  (mitochondrion)
   Genes: YALI0E00242g and YALI0F02849g and YALI0D20768g and YALI0A09856g
   Note: Reaction included due to orthology and bidirectional BLAST with S. cerevisiae gene, added by getModelFromHomology, manual curated grRules

169. glycine-cleavage system (lipoamide) (y000509), EC 1.4.4.2, 1.8.1.4, 2.1.2.10
   S(8)-aminomethyldihydrolipoamide + THF => 5,10-methylenetetrahydrofolate + ammonium + dihydrolipoamide  (mitochondrion)
   Genes: YALI0E00242g and YALI0F02849g and YALI0D20768g and YALI0A09856g
   Note: Reaction included due to orthology and bidirectional BLAST with S. cerevisiae gene, added by getModelFromHomology, manual curated grRules

170. 3-methyl-2-oxobutanoate hydroxymethyltransferase (y000063), EC 2.1.2.11
   3-methyl-2-oxobutanoate + 5,10-methylenetetrahydrofolate + H2O => 2-dehydropantoate + THF  (mitochondrion)
   Genes: YALI0B18898g
   Note: Reaction included due to orthology and bidirectional BLAST with S. cerevisiae gene, added by getModelFromHomology

171. glycine cleavage system (y000501), EC 1.4.4.2, 1.8.1.4, 2.1.2.10
   L-glycine + NAD + THF => 5,10-methylenetetrahydrofolate + ammonium + carbon dioxide + NADH  (mitochondrion)
   Genes: YALI0E00242g and YALI0F02849g and YALI0D20768g and YALI0A09856g
   Note: Reaction included due to orthology and bidirectional BLAST with S. cerevisiae gene, added by getModelFromHomology, manual curated grRules

172. glycine hydroxymethyltransferase (y000503), EC 2.1.2.1
   L-serine + THF <=> 5,10-methylenetetrahydrofolate + H2O + L-glycine  (mitochondrion)
   Genes: YALI0D22484g or YALI0E16346g
   Evidence: PMID 22672422, 8852837

173. 5-aminolevulinate synthase (y000081), EC 2.3.1.37
   H+ + L-glycine + succinyl-CoA => 5-aminolevulinate + carbon dioxide + coenzyme A  (mitochondrion)
   Genes: YALI0C06083g
   Note: Reaction included due to orthology and bidirectional BLAST with S. cerevisiae gene, added by getModelFromHomology

174. glycine-cleavage complex (lipoylprotein) (y000506), EC 1.4.4.2, 1.8.1.4, 2.1.2.10
   H+ + L-glycine + lipoylprotein => carbon dioxide + S(8)-aminomethyldihydrolipoylprotein  (mitochondrion)
   Genes: YALI0E00242g and YALI0F02849g and YALI0D20768g and YALI0A09856g
   Note: Reaction included due to orthology and bidirectional BLAST with S. cerevisiae gene, added by getModelFromHomology, manual curated grRules

175. glycine-cleavage complex (lipoylprotein) (y000507), EC 1.4.4.2, 1.8.1.4, 2.1.2.10
   S(8)-aminomethyldihydrolipoylprotein + THF => 5,10-methylenetetrahydrofolate + ammonium + dihydrolipoylprotein  (mitochondrion)
   Genes: YALI0E00242g and YALI0F02849g and YALI0D20768g and YALI0A09856g
   Note: Reaction included due to orthology and bidirectional BLAST with S. cerevisiae gene, added by getModelFromHomology, manual curated grRules

176. glycine-cleavage complex (lipoylprotein) (y000508), EC 1.4.4.2, 1.8.1.4, 2.1.2.10
   dihydrolipoylprotein + NAD => H+ + lipoylprotein + NADH  (mitochondrion)
   Genes: YALI0E00242g and YALI0F02849g and YALI0D20768g and YALI0A09856g
   Note: Reaction included due to orthology and bidirectional BLAST with S. cerevisiae gene, added by getModelFromHomology, manual curated grRules

177. succinate-CoA ligase (ADP-forming) (y001022), EC 6.2.1.5
   ADP + phosphate + succinyl-CoA => ATP + coenzyme A + succinate  (mitochondrion)
   Genes: YALI0D04741g and YALI0E24013g
   Evidence: PMID 9874242
   Note: Reaction included due to orthology and bidirectional BLAST with S. cerevisiae gene, added by getModelFromHomology

178. succinate dehydrogenase (ubiquinone-6) (y001021), EC 1.3.5.1
   succinate + ubiquinone-6 <=> fumarate + ubiquinol-6  (mitochondrion)
   Genes: YALI0A14784g and YALI0D11374g and YALI0E29667g and YALI0D23397g
   Evidence: PMID 9929002
   Note: Reaction included due to orthology and bidirectional BLAST with S. cerevisiae gene, added by getModelFromHomology, manual curated grRules

179. fumarase (y000451), EC 4.2.1.2
   fumarate + H2O <=> (S)-malate  (mitochondrion)
   Genes: YALI0C06776g
   Evidence: PMID 9627400
   Note: Reaction included due to orthology and bidirectional BLAST with S. cerevisiae gene, added by getModelFromHomology

180. malate dehydrogenase (y000713), EC 1.1.1.37
   (S)-malate + NAD <=> H+ + NADH + oxaloacetate  (mitochondrion)
   Genes: YALI0D16753g or YALI0E14190g
   Evidence: PMID 9175438

181. 2-methylcitrate synthase (y000028), EC 2.3.3.1
   H2O + oxaloacetate + propionyl-CoA => 2-methylcitrate + coenzyme A + H+  (mitochondrion)
   Genes: YALI0E00638g or YALI0E02684g
   Evidence: PMID 16332871

182. valine transaminase, mitochondiral (y001088), EC 2.6.1.42
   2-oxoglutarate + L-valine <=> 3-methyl-2-oxobutanoate + L-glutamate  (mitochondrion)
   Genes: YALI0D01265g
   Evidence: PMID 9748245
   Note: Reaction included due to orthology and bidirectional BLAST with S. cerevisiae gene, added by getModelFromHomology

183. ornithine transacetylase (y000818), EC 2.3.1.1, 2.3.1.35
   L-glutamate + N(2)-acetyl-L-ornithine => N-acetyl-L-glutamate + ornithine  (mitochondrion)
   Genes: YALI0E13057g
   Note: Reaction included due to bidirectional BLAST with S. cerevisiae gene, added by getModelFromHomology

184. isocitrate dehydrogenase (y002131), EC 1.1.1.42
   isocitrate + NADP(+) => 2-oxoglutarate + carbon dioxide + NADPH  (mitochondrion)
   Genes: YALI0F04095g
   Evidence: PMID 1989987, 8099357
   Note: Reaction included due to bidirectional BLAST with S. cerevisiae gene, added by getModelFromHomology

185. aldehyde dehydrogenase (indole-3-acetaldehyde, NADP) (y000178), EC 1.2.1.5
   H2O + indol-3-ylacetaldehyde + NADP(+) => 2 H+ + indole-3-acetate + NADPH  (mitochondrion)
   Genes: YALI0C03025g or YALI0D07942g or YALI0E00264g or YALI0F04444g
   Evidence: PMID 9675847
   Note: Reaction included due to orthology with S. cerevisiae gene, added by getModelFromHomology

186. 3-isopropylmalate dehydratase (y000060), EC 4.2.1.33
   (2R,3S)-3-isopropylmalate <=> 2-isopropylmaleic acid + H2O  (cytoplasm)
   Genes: YALI0B01364g
   Evidence: PMID 3071717
   Note: Reaction included due to orthology and bidirectional BLAST with S. cerevisiae gene, added by getModelFromHomology

187. 3-isopropylmalate dehydrogenase (y000061), EC 1.1.1.85
   (2R,3S)-3-isopropylmalate + NAD => (2S)-2-isopropyl-3-oxosuccinate + H+ + NADH  (cytoplasm)
   Genes: YALI0C00407g
   Evidence: PMID 6297759
   Note: Identified by MENECO to produce biomass components

188. 2-oxo-4-methyl-3-carboxypentanoate decarboxylation (y000029), EC 2.6.1.42
   (2S)-2-isopropyl-3-oxosuccinate + H+ => 4-methyl-2-oxopentanoate + carbon dioxide  (cytoplasm)
   Genes: YALI0F19910g
   Note: Reaction included due to orthology and bidirectional BLAST with S. cerevisiae gene, added by getModelFromHomology

189. 4-hydroxy-L-threonine synthase (y000069), EC 4.2.3.1
   H2O + 4-(phosphonooxy)-L-threonine => phosphate + 4-hydroxy-L-threonine  (cytoplasm)
   Genes: YALI0F23221g
   Evidence: PMID 8082795
   Note: Reaction included due to bidirectional BLAST with S. cerevisiae gene, added by getModelFromHomology

190. acetyl-CoA C-acyltransferase (palmitoyl-CoA) (y000100), EC 2.3.1.16
   3-oxooctadecanoyl-CoA + coenzyme A => acetyl-CoA + palmitoyl-CoA  (peroxisome)
   Genes: YALI0E18568g
   Note: Reaction included due to orthology and bidirectional BLAST with S. cerevisiae gene, added by getModelFromHomology

191. citrate synthase, peroxisomal (y000301), EC 2.3.3.16
   acetyl-CoA + H2O + oxaloacetate => coenzyme A + H+ + citrate  (peroxisome)
   Genes: YALI0E00638g or YALI0E02684g
   Evidence: PMID 10587442
   Note: Reaction included due to bidirectional BLAST with S. cerevisiae gene, added by getModelFromHomology

192. malate synthase (y000717), EC 2.3.3.9
   acetyl-CoA + glyoxylate + H2O => (S)-malate + coenzyme A + H+  (peroxisome)
   Genes: YALI0D19140g or YALI0E15708g
   Evidence: PMID 11846793

193. malate dehydrogenase, peroxisomal (y000715), EC 1.1.1.37
   (S)-malate + NAD <=> H+ + NADH + oxaloacetate  (peroxisome)
   Genes: YALI0D16753g or YALI0E14190g
   Evidence: PMID 9175438
   Note: Reaction included due to bidirectional BLAST with S. cerevisiae gene, added by getModelFromHomology

194. aspartate transaminase (y000218), EC 2.6.1.1
   2-oxoglutarate + L-aspartate <=> L-glutamate + oxaloacetate  (peroxisome)
   Genes: YALI0B02178g or YALI0F29337g
   Evidence: PMID 9288922
   Note: Reaction included due to bidirectional BLAST with S. cerevisiae gene, added by getModelFromHomology

195. tyrosine transaminase (y001065), EC 2.6.1.1
   3-(4-hydroxyphenyl)pyruvate + L-glutamate => 2-oxoglutarate + L-tyrosine  (peroxisome)
   Genes: YALI0B02178g or YALI0F29337g
   Note: Reaction included due to bidirectional BLAST with S. cerevisiae gene, added by getModelFromHomology

196. L-erythro-4-hydroxyglutamate:2-oxoglutarate aminotransferase (y000683), EC 2.6.1.1
   2-oxoglutarate + erythro-4-hydroxy-L-glutamic acid => 4-hydroxy-2-oxoglutarate + L-glutamate  (peroxisome)
   Genes: YALI0B02178g or YALI0F29337g
   Note: Reaction included due to bidirectional BLAST with S. cerevisiae gene, added by getModelFromHomology

197. acyl-CoA oxidase (hexadecanoyl-CoA) (y000123), EC 1.3.3.6
   oxygen + palmitoyl-CoA => hexadec-2-enoyl-CoA + hydrogen peroxide  (peroxisome)
   Genes: YALI0D24750g

198. peroxisomal acyl-CoA thioesterase (y000847), EC 3.1.2.2
   H2O + palmitoyl-CoA => coenzyme A + H+ + palmitate  (peroxisome)
   Genes: YALI0F14729g
   Evidence: PMID 10092594
   Note: Reaction included due to orthology with S. cerevisiae gene, added by getModelFromHomology

199. acetyl-CoA C-acyltransferase (tetracosanoyl-CoA) (y000101), EC 2.3.1.16
   3-oxohexacosanoyl-CoA + coenzyme A => acetyl-CoA + tetracosanoyl-CoA  (peroxisome)
   Genes: YALI0E18568g
   Note: Reaction included due to orthology and bidirectional BLAST with S. cerevisiae gene, added by getModelFromHomology

200. acyl-CoA oxidase (tetracosanoyl-CoA) (y002241), EC 1.3.3.6
   oxygen + tetracosanoyl-CoA => hydrogen peroxide + trans-tetracos-2-enoyl-CoA  (peroxisome)
   Genes: YALI0E32835g or YALI0E06567g or YALI0D24750g or YALI0C23859g or YALI0E27654g or YALI0F10857g
   Evidence: PMID 12697341
   Note: POX2, POX4, POX5

201. acetyl-CoA C-acyltransferase (myristoyl-CoA) (y000102), EC 2.3.1.16
   3-oxopalmitoyl-CoA + coenzyme A => acetyl-CoA + myristoyl-CoA  (peroxisome)
   Genes: YALI0E18568g
   Note: Reaction included due to orthology and bidirectional BLAST with S. cerevisiae gene, added by getModelFromHomology

202. acyl-CoA oxidase (tetradecanoyl-CoA) (y000125), EC 1.3.3.6
   myristoyl-CoA + oxygen => hydrogen peroxide + trans-tetradec-2-enoyl-CoA  (peroxisome)
   Genes: YALI0D24750g